A KEGG organism pathway
Organism: Tropheryma whipplei TW08/27 (Prokaryotes > Bacteria > Actinomycetota > Tropheryma)
The steps and any description are KEGG's general ones. This genome's genes are matched to them by orthology.

Reaction sequence 1 (genes listed for only part of it):
1) Tetrahydrofolate <=> 5,10-Methylenetetrahydrofolate. 5,10-Methylenetetrahydrofolate + Glycine + H2O <=> Tetrahydrofolate + L-Serine (R00945, EC 2.1.2.1). Catalysed by glycine hydroxymethyltransferase: glyA (TW655).
2) 5,10-Methylenetetrahydrofolate <=> 5,10-Methenyltetrahydrofolate. 5,10-Methylenetetrahydrofolate + NADP+ <=> 5,10-Methenyltetrahydrofolate + NADPH (R01220, EC 1.5.1.5). Catalysed by methylenetetrahydrofolate dehydrogenase (NADP+) / methenyltetrahydrofolate cyclohydrolase: folD (TW653).
3) 5,10-Methenyltetrahydrofolate <=> 10-Formyltetrahydrofolate. 5,10-Methenyltetrahydrofolate + H2O <=> 10-Formyltetrahydrofolate + H+ (R01655, EC 3.5.4.9). Catalysed by methylenetetrahydrofolate dehydrogenase (NADP+) / methenyltetrahydrofolate cyclohydrolase: folD.
4) 10-Formyltetrahydrofolate <=> Tetrahydrofolate. Reaction R00943. No gene is listed for this step.

Further reactions:
Tetrahydrofolate <=> 5,10-Methylenetetrahydrofolate. [Protein]-S8-aminomethyldihydrolipoyllysine + Tetrahydrofolate <=> Dihydrolipoylprotein + 5,10-Methylenetetrahydrofolate + Ammonia (R04125, EC 2.1.2.10). Catalysed by glycine cleavage system T protein (aminomethyltransferase): gcvT (TW659).
5,10-Methylenetetrahydrofolate <=> Tetrahydrofolate. 5,10-Methylenetetrahydrofolate + dUMP + NADPH + H+ <=> Tetrahydrofolate + dTMP + NADP+ (R06613, EC 2.1.1.148). Catalysed by thymidylate synthase (FAD): TW633.
5,10-Methenyltetrahydrofolate => Folinic acid. Folinic acid <=> 5,10-Methenyltetrahydrofolate + H2O (R02300, EC 2.1.2.10). Catalysed by glycine cleavage system T protein (aminomethyltransferase): gcvT.
Folinic acid => 5,10-Methenyltetrahydrofolate. ATP + Folinic acid + H+ <=> ADP + Orthophosphate + 5,10-Methenyltetrahydrofolate (R02301, EC 6.3.3.2). Catalysed by 5-formyltetrahydrofolate cyclo-ligase: TW690.
5,10-Methenyltetrahydrofolate => Tetrahydrofolate. 5'-Phosphoribosylglycinamide + 5,10-Methenyltetrahydrofolate + H2O <=> 5'-Phosphoribosyl-N-formylglycinamide + Tetrahydrofolate (R04326, EC 2.1.2.2). Catalysed by phosphoribosylglycinamide formyltransferase 1: purN (TW093).
10-Formyltetrahydrofolate => Tetrahydrofolate. L-Methionyl-tRNA + 10-Formyltetrahydrofolate <=> Tetrahydrofolate + N-Formylmethionyl-tRNA (R03940, EC 2.1.2.9). Catalysed by methionyl-tRNA formyltransferase: fmt (TW411).
10-Formyltetrahydrofolate <=> Tetrahydrofolate. 10-Formyltetrahydrofolate + 5'-Phosphoribosylglycinamide <=> Tetrahydrofolate + 5'-Phosphoribosyl-N-formylglycinamide (R04325, EC 2.1.2.2). Catalysed by phosphoribosylglycinamide formyltransferase 1: purN.
10-Formyltetrahydrofolate <=> Tetrahydrofolate. 10-Formyltetrahydrofolate + 1-(5'-Phosphoribosyl)-5-amino-4-imidazolecarboxamide <=> Tetrahydrofolate + 1-(5'-Phosphoribosyl)-5-formamido-4-imidazolecarboxamide (R04560, EC 2.1.2.3). Catalysed by phosphoribosylaminoimidazolecarboxamide formyltransferase / IMP cyclohydrolase: purH (TW094).

The pathway described above: One carbon pool by folate - Tropheryma whipplei TW08/27
KEGG pathway tws00670
Class: Metabolism > Metabolism of cofactors and vitamins

Modules complete in this genome:
Glycine cleavage system (M00621)
